A KEGG organism pathway
Organism: Rhodococcoides fascians PBTS 2 (Prokaryotes > Bacteria > Actinomycetota > Rhodococcoides)
Projected from a reference pathway through KEGG orthologs, so not all of it need apply to this organism.

[Reactions]
- L-Methionine => S-Adenosyl-L-methionine. Orthophosphate + Diphosphate + S-Adenosyl-L-methionine <=> ATP + L-Methionine + H2O (R00177, EC 2.5.1.6). Catalysed by S-adenosylmethionine synthetase: metK (A3Q41_03900).
- 3-Dehydroshikimate => 3,5-Dehydroshikimate. 3-Dehydroshikimate + NADP+ <=> 3,5-Dehydroshikimate + NADPH + H+ (R12885, EC 1.1.1.25). Catalysed by shikimate dehydrogenase: A3Q41_00084.

This pathway is Biosynthesis of various plant secondary metabolites - Rhodococcoides fascians PBTS 2.
KEGG pathway rhs00999
Class: Metabolism > Biosynthesis of other secondary metabolites
